# Cardiolipin Biosynthesis CL(18:0/22:5(4Z,7Z,10Z,13Z,16Z)/16:1(9Z)/16:1(9Z)) (SMP0069739, PW070753)

Organism: Mus musculus
Category: Metabolic

## Description
Cardiolipin (CL) is an important component of the inner mitochondrial membrane where it constitutes about 20% of the total lipid composition. It is essential for the optimal function of numerous enzymes that are involved in mitochondrial energy metabolism (Wikipedia). Cardiolipin biosynthesis occurs mainly in the mitochondria, but there also exists an alternative synthesis route for CDP-diacylglycerol that takes place in the endoplasmic reticulum. This second route may supplement this pathway. All membrane-localized enzymes are coloured dark green in the image. First, dihydroxyacetone phosphate (or glycerone phosphate) from glycolysis is used by the cytosolic enzyme glycerol-3-phosphate dehydrogenase [NAD(+)] to synthesize sn-glycerol 3-phosphate. Second, the mitochondrial outer membrane enzyme glycerol-3-phosphate acyltransferase esterifies an acyl-group to the sn-1 position of sn-glycerol 3-phosphate to form 1-acyl-sn-glycerol 3-phosphate (lysophosphatidic acid or LPA). Third, the enzyme 1-acyl-sn-glycerol-3-phosphate acyltransferase converts LPA into phosphatidic acid (PA or 1,2-diacyl-sn-glycerol 3-phosphate) by esterifying an acyl-group to the sn-2 position of the glycerol backbone. PA is then transferred to the inner mitochondrial membrane to continue cardiolipin synthesis. Fourth, magnesium-dependent phosphatidate cytidylyltransferase catalyzes the conversion of PA into CDP-diacylglycerol. Fifth, CDP-diacylglycerol--glycerol-3-phosphate 3-phosphatidyltransferase synthesizes phosphatidylglycerophosphate (PGP). Sixth, phosphatidylglycerophosphatase and protein-tyrosine phosphatase dephosphorylates PGP to form phosphatidylglycerol (PG). Last, cardiolipin synthase catalyzes the synthesis of cardiolipin by transferring a phosphatidyl group from a second CDP-diacylglycerol to PG. It requires a divalent metal cation cofactor.

## Reactions
1. NADH + Dihydroxyacetone phosphate + Hydrogen Ion => NAD + Glycerol 3-phosphate; enzyme: Glycerol-3-phosphate dehydrogenase [NAD(+)], cytoplasmic (Gpd1)
2. Stearoyl-CoA + Glycerol 3-phosphate => Coenzyme A + LPA(18:0/0:0); enzyme: Glycerol-3-phosphate acyltransferase 1, mitochondrial (Gpam)
3. Osbondoyl-CoA + LPA(18:0/0:0) => Coenzyme A + PA(18:0/22:5(4Z,7Z,10Z,13Z,16Z)); enzyme: 1-acyl-sn-glycerol-3-phosphate acyltransferase epsilon (Agpat5)
4. Transport: PA(18:0/22:5(4Z,7Z,10Z,13Z,16Z)) [Mitochondrial Outer Membrane] => PA(18:0/22:5(4Z,7Z,10Z,13Z,16Z)) [Mitochondrial Inner Membrane]
5. Cytidine triphosphate + PA(18:0/22:5(4Z,7Z,10Z,13Z,16Z)) => CDP-DG(18:0/22:5(4Z,7Z,10Z,13Z,16Z)) + Pyrophosphate; enzyme: Phosphatidate cytidylyltransferase 2 (Cds2); EC 2.7.7.41
6. CDP-DG(18:0/22:5(4Z,7Z,10Z,13Z,16Z)) + Glycerol 3-phosphate => Cytidine monophosphate + PGP(18:0/22:5(4Z,7Z,10Z,13Z,16Z)); enzyme: CDP-diacylglycerol--glycerol-3-phosphate 3-phosphatidyltransferase, mitochondrial (Pgs1); EC 2.7.8.5
7. Water + PGP(18:0/22:5(4Z,7Z,10Z,13Z,16Z)) => PG(18:0/22:5(4Z,7Z,10Z,13Z,16Z)) + Phosphate; enzyme: Phosphatidylglycerophosphatase and protein-tyrosine phosphatase 1 (Ptpmt1)
8. PG(18:0/22:5(4Z,7Z,10Z,13Z,16Z)) + CDP-DG(16:1(9Z)/16:1(9Z)) => Cytidine monophosphate + CL(18:0/22:5(4Z,7Z,10Z,13Z,16Z)/16:1(9Z)/16:1(9Z)); enzyme: Cardiolipin synthase (CMP-forming) (Crls1)

## Linked pathways
Glycolysis via Dihydroxyacetone phosphate

## Proteins
Glycerol-3-phosphate acyltransferase 1, mitochondrial (Gpam, Q61586); Phosphatidylglycerophosphatase and protein-tyrosine phosphatase 1 (Ptpmt1, Q66GT5); CDP-diacylglycerol--glycerol-3-phosphate 3-phosphatidyltransferase, mitochondrial (Pgs1, Q8BHF7); Phosphatidate cytidylyltransferase 2 (Cds2, Q99L43); 1-acyl-sn-glycerol-3-phosphate acyltransferase epsilon (Agpat5, Q9D1E8); Cardiolipin synthase (CMP-forming) (Crls1, Q80ZM8); Glycerol-3-phosphate dehydrogenase [NAD(+)], cytoplasmic (Gpd1, P13707)

## Metabolites
CDP-DG(16:1(9Z)/16:1(9Z)); CDP-DG(18:0/22:5(4Z,7Z,10Z,13Z,16Z)); CL(18:0/22:5(4Z,7Z,10Z,13Z,16Z)/16:1(9Z)/16:1(9Z)); Coenzyme A; Cytidine monophosphate; Cytidine triphosphate; Dihydroxyacetone phosphate; Glycerol 3-phosphate; Hydrogen Ion; LPA(18:0/0:0); NAD; NADH; Osbondoyl-CoA; PA(18:0/22:5(4Z,7Z,10Z,13Z,16Z)); PG(18:0/22:5(4Z,7Z,10Z,13Z,16Z)); PGP(18:0/22:5(4Z,7Z,10Z,13Z,16Z)); Phosphate; Pyrophosphate; Stearoyl-CoA; Water